A KEGG organism pathway
Organism: Streptomyces sp. FR-008 (Prokaryotes > Bacteria > Actinomycetota > Streptomyces)
The steps and any description are KEGG's general ones. This genome's genes are matched to them by orthology.
Only part of this genome's gene assignments is listed here.

Reactions
- UDP-N-acetylmuramoyl-L-alanyl-gamma-D-glutamyl-L-lysine + D-Alanyl-D-alanine => UDPMurNAc(oyl-L-Ala-D-gamma-Glu-L-Lys-D-Ala-D-Ala). ATP + UDP-N-acetylmuramoyl-L-alanyl-gamma-D-glutamyl-L-lysine + D-Alanyl-D-alanine <=> ADP + Orthophosphate + UDPMurNAc(oyl-L-Ala-D-gamma-Glu-L-Lys-D-Ala-D-Ala) (R04573, EC 6.3.2.10). Catalysed by UDP-N-acetylmuramoyl-tripeptide--D-alanyl-D-alanine ligase: murF (SFR_5616).
- Undecaprenyl-diphospho-N-acetylmuramoyl-(N-acetylglucosamine)-L-alanyl-gamma-D-glutamyl-L-lysyl-D-alanyl-D-alanine => Undecaprenyl-diphospho-N-acetylmuramoyl-(N-acetylglucosamine)-L-alanyl-D-isoglutaminyl-L-lysyl-D-alanyl-D-alanine. ATP + Undecaprenyl-diphospho-N-acetylmuramoyl-(N-acetylglucosamine)-L-alanyl-gamma-D-glutamyl-L-lysyl-D-alanyl-D-alanine + Ammonia <=> ADP + Orthophosphate + Undecaprenyl-diphospho-N-acetylmuramoyl-(N-acetylglucosamine)-L-alanyl-D-isoglutaminyl-L-lysyl-D-alanyl-D-alanine (R05030, EC 6.3.5.13). Catalysed by lipid II isoglutaminyl synthase (glutamine-hydrolysing): SFR_6496; lipid II isoglutaminyl synthase (glutamine-hydrolysing): SFR_6497.
- UDP-N-acetylmuramoyl-L-alanyl-gamma-D-glutamyl-meso-2,6-diaminopimelate + D-Alanyl-D-alanine => UDP-N-acetylmuramoyl-L-alanyl-D-glutamyl-6-carboxy-L-lysyl-D-alanyl-D-alanine. ATP + UDP-N-acetylmuramoyl-L-alanyl-gamma-D-glutamyl-meso-2,6-diaminopimelate + D-Alanyl-D-alanine <=> ADP + Orthophosphate + UDP-N-acetylmuramoyl-L-alanyl-D-glutamyl-6-carboxy-L-lysyl-D-alanyl-D-alanine (R04617, EC 6.3.2.10). Catalysed by UDP-N-acetylmuramoyl-tripeptide--D-alanyl-D-alanine ligase: murF.
- D-Alanine <=> D-Alanyl-D-alanine. ATP + 2 D-Alanine <=> ADP + Orthophosphate + D-Alanyl-D-alanine (R01150, EC 6.3.2.4). Catalysed by D-alanine-D-alanine ligase: SFR_1686.
- di-trans,poly-cis-Undecaprenyl diphosphate => di-trans,poly-cis-Undecaprenyl phosphate. di-trans,poly-cis-Undecaprenyl diphosphate + H2O <=> di-trans,poly-cis-Undecaprenyl phosphate + Orthophosphate (R05627, EC 3.6.1.27). Catalysed by undecaprenyl-diphosphatase: SFR_6403.

Other genes on the map
- SFR_5093: peptidoglycan glycosyltransferase [K05837; EC 2.4.99.28]

The pathway described above: Peptidoglycan biosynthesis - Streptomyces sp. FR-008
KEGG pathway stfr00550
Class: Metabolism > Glycan biosynthesis and metabolism

Peptidoglycan is a macromolecule made of long aminosugar strands cross-linked by short peptides. It forms the cell wall in bacteria surrounding the cytoplasmic membrane. The glycan strands are typically comprised of repeating N-acetylglucosamine (GlcNAc) and N-acetylmuramic acid (MurNAc) disaccharides. Each MurNAc is linked to a peptide of three to five amino acid residues. Disaccharide subunits are first assembled on the cytoplasmic side of the bacterial membrane on a polyisoprenoid anchor (lipid I and II). Polymerization of disaccharide subunits by transglycosylases and cross-linking of glycan strands by transpeptidases occur on the other side of the membrane. Bacterial cell wall biosynthesis inhibitors form a major class of antibiotics.
